# Carbon fixation pathways in prokaryotes - Brevundimonas sp. MF30-B
KEGG pathway brf00720
Organism: Brevundimonas sp. MF30-B (Prokaryotes > Bacteria > Alphaproteobacteria > Brevundimonas)
Derived from the reference map by orthology, which does not show that the pathway is active here.
Only part of this genome's gene assignments is listed here.
Class: Metabolism > Energy metabolism

[Reductive citrate cycle (Arnon-Buchanan cycle) (module M00173, partly present)]
1) Acetyl-CoA => Pyruvate. Reaction R01196 or R10866.
2) Pyruvate => Phosphoenolpyruvate. ATP + Pyruvate + Orthophosphate <=> AMP + Phosphoenolpyruvate + Diphosphate (R00206, EC 2.7.9.1). Catalysed by pyruvate, orthophosphate dikinase: E4M01_11425.
3) Phosphoenolpyruvate => Oxaloacetate. Orthophosphate + Oxaloacetate <=> H2O + Phosphoenolpyruvate + CO2 (R00345, EC 4.1.1.31). Catalysed by phosphoenolpyruvate carboxylase: E4M01_02350.
4) Oxaloacetate => (S)-Malate. (S)-Malate + NAD+ <=> Oxaloacetate + NADH + H+ (R00342, EC 1.1.1.37). Catalysed by malate dehydrogenase: mdh (E4M01_04805).
5) (S)-Malate <=> Fumarate. (S)-Malate <=> Fumarate + H2O (R01082, EC 4.2.1.2). Catalysed by fumarate hydratase, class II: fumC (E4M01_09955).
6) Fumarate <=> Succinate. Quinone + Succinate <=> Hydroquinone + Fumarate (R02164, EC 1.3.5.1). Catalysed by succinate dehydrogenase flavoprotein subunit: E4M01_04405; succinate dehydrogenase iron-sulfur subunit: E4M01_04415; succinate dehydrogenase cytochrome b subunit: sdhC (E4M01_04395); succinate dehydrogenase membrane anchor subunit: sdhD (E4M01_04400).
7) Succinate => Succinyl-CoA. ATP + Succinate + CoA <=> ADP + Orthophosphate + Succinyl-CoA (R00405, EC 6.2.1.5). Catalysed by succinyl-CoA synthetase alpha subunit: sucD (E4M01_04295); succinyl-CoA synthetase beta subunit: sucC (E4M01_04290).
8) Succinyl-CoA => 2-Oxoglutarate. Reaction R01197.
9) 2-Oxoglutarate => Isocitrate. Isocitrate + NADP+ <=> 2-Oxoglutarate + CO2 + NADPH + H+ (R00267, EC 1.1.1.42). Catalysed by isocitrate dehydrogenase: E4M01_02830.
10) Isocitrate => cis-Aconitate. Isocitrate <=> cis-Aconitate + H2O (R01900, EC 4.2.1.3). Catalysed by aconitate hydratase: acnA (E4M01_01360).
11) cis-Aconitate => Citrate. Citrate <=> cis-Aconitate + H2O (R01325, EC 4.2.1.3). Catalysed by aconitate hydratase: acnA.
12) Citrate => (3S)-Citryl-CoA. Reaction R01322.
13) (3S)-Citryl-CoA => Oxaloacetate + Acetyl-CoA. Reaction R00354.

[Further reactions]
Acetyl-CoA => Malonyl-CoA. ATP + Acetyl-CoA + HCO3- <=> ADP + Orthophosphate + Malonyl-CoA (R00742, EC 6.4.1.2). Catalysed by acetyl-CoA carboxylase, biotin carboxylase subunit: accC (E4M01_09600); acetyl-CoA carboxylase carboxyl transferase subunit alpha: E4M01_10650; acetyl-CoA carboxylase carboxyl transferase subunit beta: E4M01_00175; acetyl-CoA carboxylase biotin carboxyl carrier protein: accB (E4M01_09595).
(S)-Methylmalonyl-CoA => (R)-Methylmalonyl-CoA. (R)-Methylmalonyl-CoA <=> (S)-Methylmalonyl-CoA (R02765, EC 5.1.99.1). Catalysed by methylmalonyl-CoA/ethylmalonyl-CoA epimerase: mce (E4M01_09385).
(R)-Methylmalonyl-CoA <=> Succinyl-CoA (R00833, EC 5.4.99.2). Catalysed by methylmalonyl-CoA mutase: scpA (E4M01_00550), E4M01_00555.
Acetoacetyl-CoA => Acetyl-CoA. 2 Acetyl-CoA <=> CoA + Acetoacetyl-CoA (R00238, EC 2.3.1.9). Catalysed by acetyl-CoA C-acetyltransferase: E4M01_00565, E4M01_01440, E4M01_11110, E4M01_14160.
10-Formyltetrahydrofolate => 5,10-Methenyltetrahydrofolate. 5,10-Methenyltetrahydrofolate + H2O <=> 10-Formyltetrahydrofolate + H+ (R01655, EC 3.5.4.9). Catalysed by methylenetetrahydrofolate dehydrogenase (NADP+) / methenyltetrahydrofolate cyclohydrolase: E4M01_09675.
5,10-Methenyltetrahydrofolate => 5,10-Methylenetetrahydrofolate. 5,10-Methylenetetrahydrofolate + NADP+ <=> 5,10-Methenyltetrahydrofolate + NADPH (R01220, EC 1.5.1.5). Catalysed by methylenetetrahydrofolate dehydrogenase (NADP+) / methenyltetrahydrofolate cyclohydrolase: E4M01_09675.
5,10-Methylenetetrahydrofolate => 5-Methyltetrahydrofolate. 5-Methyltetrahydrofolate + NAD+ <=> 5,10-Methylenetetrahydrofolate + NADH + H+ (R07168, EC 1.5.1.54). Catalysed by methylenetetrahydrofolate reductase (NADH): metF (E4M01_11010).
Acetate => Acetyl-CoA. ATP + Acetate + CoA <=> AMP + Diphosphate + Acetyl-CoA (R00235, EC 6.2.1.1). Catalysed by acetyl-CoA synthetase: acs (E4M01_13575).
